Path2Models BMID000000141509: Ether lipid metabolism
Organism: Clostridium thermocellum (strain ATCC 27405 / DSM 1237)
2 reactions and 1 gene.
The model assigns no subsystems; reactions are grouped by the KEGG pathway of their KEGG reaction, so a group may be only a fragment of its pathway. Arrows are two-way because the pipeline did not curate directions.

- H(+) + phosphoethanolamine + 1-O-(alk-1-enyl)-2-O-acylglycerol <=> 1-(alk-1-enyl)-2-acyl-sn-glycero-3-phosphoethanolamine + H2O in the intracellular. Plasmenylethanolamine ethanolamine phosphohydrolase (EC 3.1.4.3), encoded by CTHE_RS16680 [Cthe_3193].
- H(+) + 1-(alk-1-enyl)-2-acyl-sn-glycero-3-phosphoethanolamine + CMP <=> 1-O-(alk-1-enyl)-2-O-acylglycerol + CDP-ethanolamine(1-) in the intracellular. R07384 (EC 2.7.8.1), encoded by CTHE_RS16680 [Cthe_3193].